bg11-EX_photon_e159.35-EX_no3_e0.08-no_N_3d_28Context_Model (extrevaro/e-merlin): Reactions with no subsystem
Organism: an organism or community that the file does not name
1 reaction and 2 genes.

- 2 H+ + 2 Reduced ferredoxin + Oxidized thioredoxin → 2 Oxidized ferredoxin + Reduced thioredoxin in the cytosol. Ferredoxin thioredoxin reductase (EC 1.8.7.2), encoded by SGL_RS14680 and SGL_RS14935.